N-acetylneuraminate and N-acetylmannosamine degradation I in an organism or community that the file does not name
Subsystem of IAI1 (AuReMe/MeneVal), a genome-scale metabolic model of an organism or community that the file does not name. It holds 3 reactions and 3 genes.

- N-acetylneuraminate ⇌ pyruvate + N-Acetyl-D-mannosamine in the cytosol. N-acetylneuraminate lyase, encoded by ECIAI1_3367.
- N-Acetyl-D-mannosamine + ATP → H+ + N-acetyl-D-mannosamine 6-phosphate + ADP in the cytosol. putative N-acetylmannosamine kinase, encoded by ECIAI1_3364.
- N-acetyl-D-mannosamine 6-phosphate ⇌ N-acetyl-D-glucosamine 6-phosphate in the cytosol. N-acetyl-D-mannosamine-6-phosphate epimerase, encoded by ECIAI1_3365.